KBase model GCF_000767055.1, a genome-scale metabolic model of Corynebacterium doosanense CAU 212 = DSM 45436: subsystems with one or two reactions
The model file names no subsystems; reactions are grouped by the subsystem or pathway that their identifiers have in BiGG, VMH, KEGG or MetaCyc, so a group may be only a fragment of its pathway.

1. Sulfate adenyltransferase
   H2O + ATP + GTP + Sulfate <=> Phosphate + PPi + GDP + H+ + APS  (cytosol)
   Genes: CDOO_RS12065 and CDOO_RS12070
2. O3-acetyl-L-serine:thiosulfate 2-amino-2-carboxyethyltransferase (reducing, L-cysteine-forming), EC 2.5.1.47, 2.5.1.49
   H2S2O3 + O-Acetyl-L-serine + trdrd => Acetate + H+ + Sulfite + L-Cysteine + trdox  (cytosol)
   Genes: CDOO_RS06290 and CDOO_RS10955
Subsystem: Cysteine Metabolism

1. diphosphate phosphohydrolase, EC 3.6.1.1
   H2O + PPi => 2 Phosphate + H+  (cytosol)
   Genes: CDOO_RS11505
Subsystem: (aminomethyl)phosphonate degradation

1. L-gulono-1,4-lactone:oxygen 2-oxidoreductase, EC 1.1.3.8
   O2 + L-Gulonolactone => H2O2 + L-xylo-Hexulonolactone  (cytosol)
   Genes: CDOO_RS09020
2. rxn00449, EC 1.1.3.8
   L-Ascorbate + H+ <=> L-xylo-Hexulonolactone  (cytosol)
   Genes: CDOO_RS09020
Subsystem: Ascorbate and aldarate metabolism

1. ATP:acetate phosphotransferase, EC 2.7.2.1, 2.7.2.15
   ATP + Acetate <=> ADP + Acetylphosphate  (cytosol)
   Genes: CDOO_RS11730
2. acetyl-CoA:phosphate acetyltransferase, EC 2.3.1.8
   Phosphate + Acetyl-CoA <=> CoA + Acetylphosphate  (cytosol)
   Genes: CDOO_RS11735
Subsystem: Taurine and hypotaurine metabolism

1. H2Ot5
   H2O [cytosol] => H2O [extracellular space]
2. GLUt2
   L-Glutamate [extracellular space] + H+ [extracellular space] <=> L-Glutamate [cytosol] + H+ [cytosol]
   Genes: CDOO_RS12835 and CDOO_RS05230
Subsystem: Transport, Vacuolar

1. 1D-myo-Inositol 1-phosphate phosphohydrolase, EC 3.1.3.25
   H2O + Inositol 1-phosphate => Phosphate + L-Inositol  (cytosol)
   Genes: CDOO_RS08170
2. 1D-myo-Inositol 4-phosphate phosphohydrolase, EC 3.1.3.25
   H2O + Inositol 4-phosphate => Phosphate + L-Inositol  (cytosol)
   Genes: CDOO_RS08170
Subsystem: Inositol phosphate metabolism

1. dihydroorotic acid (menaquinone-8), EC 1.3.3.1
   S-Dihydroorotate + Menaquinone 8 => Orotate + Menaquinol 8  (cytosol)
   Genes: CDOO_RS07215
Subsystem: Purine and Pyrimidine Biosynthesis

1. (5-Glutamyl)-peptide:amino-acid 5-glutamyltransferase, EC 2.3.2.2
   L-Glutamate + L-3-Cyanoalanine <=> H2O + gamma-Glutamyl-beta-cyanoalanine  (cytosol)
   Genes: CDOO_RS00500
Subsystem: Cyanoamino acid metabolism

1. Precorrin 3A + Oxygen <=> Precorrin 3B
   0.5 O2 + H+ + Precorrin 3A <=> Precorrin 3B  (cytosol)
   Genes: CDOO_RS07075
Subsystem: Vitamin B12 metabolism

1. FMNH2:NAD+ oxidoreductase, EC 1.5.1.-, 1.5.1.29, 1.5.1.39
   NADH + FMN + 2 H+ => NAD + FMNH2  (cytosol)
   Genes: CDOO_RS07700
Subsystem: Butirosin and neomycin biosynthesis

1. trans-hexaprenyltranstransferase, EC 2.5.1.-, 2.5.1.30
   Isopentenyldiphosphate + all-trans-Hexaprenyl diphosphate => PPi + H+ + all-trans-Heptaprenyl diphosphate  (cytosol)
   Genes: CDOO_RS02475
Subsystem: Teichoic acid biosynthesis

1. Sedoheptulose 1,7-bisphosphate D-glyceraldehyde-3-phosphate-lyase, EC 4.1.2.-, 4.1.2.13
   Sedoheptulose 1,7-bisphosphate <=> Glycerone-phosphate + D-Erythrose4-phosphate  (cytosol)
   Genes: CDOO_RS11825
2. D-Fructose 6-phosphate:D-glyceraldehyde-3-phosphate glycolaldehyde transferase, EC 2.2.1.1
   D-fructose-6-phosphate + Glyceraldehyde3-phosphate <=> D-Xylulose5-phosphate + D-Erythrose4-phosphate  (cytosol)
   Genes: CDOO_RS07395
Subsystem: Carbon fixation in photosynthetic organisms

1. Undecaprenyl-diphospho-N-acetylmuramoyl-(N-acetylglucosamine)-, EC 6.3.1.2
   ATP + NH3 + Undecaprenyl-diphospho-N-acetylmuramoyl-(N-acetylglucosamine)-L-alanyl-D-glutamyl-L-lysyl-D-alanyl-D-alanine => ADP + Phosphate + H+ + Undecaprenyl-diphospho-N-acetylmuramoyl-(N-acetylglucosamine)-L-alanyl-D-glutaminyl-L-lysyl-D-alanyl-D-alanine  (cytosol)
   Genes: CDOO_RS09575 and CDOO_RS09505
Subsystem: Peptidoglycan Metabolism

1. Acylamide aminohydrolase, EC 3.5.1.4
   H2O + Benzamide => NH3 + Benzoate  (cytosol)
   Genes: CDOO_RS11990
2. 4-Nitrophenyl phosphate phosphohydrolase, EC 3.1.3.1, 3.1.3.2, 3.1.3.41
   H2O + 4-Nitrophenyl phosphate => Phosphate + PNP  (cytosol)
   Genes: CDOO_RS06665
Subsystem: Aminobenzoate degradation

1. FE3t4
   fe3 [extracellular space] => fe3 [cytosol]
   Genes: CDOO_RS04565 and CDOO_RS04560
2. Potassium uptake, EC 1.A.1.-.-
   K+ [extracellular space] <=> K+ [cytosol]
   Genes: CDOO_RS10490
Subsystem: Transport, Outer Membrane Porin

1. ATP:lipoate adenylyltransferase, EC 2.7.7.63
   ATP + Lipoate <=> PPi + Lipoyl-AMP  (cytosol)
   Genes: CDOO_RS05280
Subsystem: Lipoic acid metabolism

1. Superoxide:superoxide oxidoreductase, EC 1.15.1.1
   2 H+ + 2 O2- => O2 + H2O2  (cytosol)
   Genes: CDOO_RS12515
Subsystem: superoxide radicals degradation

1. GTP 7,8-8,9-dihydrolase, EC 3.5.4.16
   H2O + GTP => Formate + H+ + 7,8-Dihydroneopterin 3'-triphosphate  (cytosol)
   Genes: CDOO_RS11480
2. 1,4-dihydroxy-2-naphthoate octaprenyltransferase, EC 2.5.1.74
   1-4-Dihydroxy-2-naphthoate + Farnesylfarnesylgeraniol => CO2 + PPi + 2-Demethylmenaquinol 8  (cytosol)
Subsystem: superpathway of chorismate metabolism

1. FAD-dependent malate dehydrogenase, EC 1.1.5.4, 1.1.99.16
   L-Malate + Ubiquinone-8 => Oxaloacetate + Ubiquinol-8  (cytosol)
   Genes: CDOO_RS08590
Subsystem: TCA cycle VII (acetate-producers)

1. 6-Amino-2-oxohexanoate cyclation
   2-Oxo-6-aminocaproate => H2O + H+ + delta1-Piperideine-2-carboxylate  (cytosol)
2. Butanoyl-CoA:(acceptor) 2,3-oxidoreductase, EC 1.3.1.44, 1.3.8.1
   NADH + H+ + Crotonyl-CoA => NAD + Butyryl-CoA  (cytosol)
   Genes: CDOO_RS00390 and CDOO_RS10480
Subsystem: Lysine degradation

1. Acetyl-CoA:maltose O-acetyltransferase, EC 2.3.1.79
   Acetyl-CoA + Maltose => CoA + Acetyl-maltose  (cytosol)
   Genes: CDOO_RS00290 and CDOO_RS00600
2. Amylomaltase (maltohexaose), EC 2.4.1.25
   Maltose + Maltohexaose <=> D-Glucose + Maltoheptaose  (cytosol)
   Genes: CDOO_RS09975
Subsystem: Alternate Carbon Metabolism

1. glutathione gamma-glutamylaminopeptidase, EC 2.3.2.2, 3.4.19.13
   H2O + GSH <=> L-Glutamate + Cys-Gly  (cytosol)
   Genes: CDOO_RS00500
2. L-cysteinylglycine dipeptidase, EC 3.4.11.1, 3.4.11.2, 3.4.11.23
   H2O + Cys-Gly <=> Glycine + L-Cysteine  (cytosol)
   Genes: (CDOO_RS08615 and CDOO_RS02875) or CDOO_RS09445 or CDOO_RS07600 or (CDOO_RS08745 and CDOO_RS10475)
Subsystem: Glutathione metabolism

1. rxn11040, EC 1.1.1.343, 1.1.1.44
   NAD + 6-Phospho-D-gluconate <=> NADH + CO2 + D-Ribulose5-phosphate  (cytosol)
   Genes: CDOO_RS06980
Subsystem: heterolactic fermentation

1. F(1)-ATPase, EC 3.6.3.14, 7.1.2.2
   ADP [cytosol] + Phosphate [cytosol] + 4 H+ [extracellular space] <=> H2O [cytosol] + ATP [cytosol] + 3 H+ [cytosol]
   Genes: CDOO_RS05840 and CDOO_RS05835 and CDOO_RS05845 and CDOO_RS05805 and CDOO_RS05825 and CDOO_RS05830
Subsystem: ATP biosynthesis

1. S-adenosyl-L-methionine:uroporphyrinogen-III C-methyltransferase, EC 2.1.1.107
   S-Adenosyl-L-methionine + UroporphyrinogenIII <=> S-Adenosyl-homocysteine + H+ + Precorrin 1  (cytosol)
   Genes: CDOO_RS08575 and CDOO_RS02265
2. S-adenosyl-L-methionine:precorrin-1 C-methyltransferase, EC 2.1.1.107
   S-Adenosyl-L-methionine + Precorrin 1 <=> S-Adenosyl-homocysteine + Precorrin 2  (cytosol)
   Genes: CDOO_RS08575 and CDOO_RS02265
Subsystem: adenosylcobalamin biosynthesis II (aerobic)

1. alanine racemase, EC 5.1.1.1
   L-Alanine <=> D-Alanine  (cytosol)
   Genes: CDOO_RS03025
2. D-AlanineD-Alanine ligase (ADP-forming), EC 6.3.2.4
   ATP + 2 D-Alanine => ADP + Phosphate + H+ + Ala-Ala  (cytosol)
Subsystem: D-Alanine metabolism

1. 5-oxo-2,5-dihydrofuran-2-acetate delta3-delat2-isomerase, EC 5.3.3.4
   Muconolactone <=> 3-oxoadipate-enol-lactone  (cytosol)
   Genes: CDOO_RS10335
Subsystem: catechol degradation to beta-ketoadipate

1. Acetoacetate:CoA ligase (AMP-forming), EC 6.2.1.16
   ATP + CoA + Acetoacetate => PPi + AMP + H+ + Acetoacetyl-CoA  (cytosol)
   Genes: CDOO_RS09970 and CDOO_RS04490 and CDOO_RS02190 and CDOO_RS02000
Subsystem: Butanoate metabolism

1. dihydronicotinamide adenine dinucleotide-coenzyme Q reductase, EC 1.6.5.2, 1.6.5.3, 1.6.5.9
   NADH + H+ + Ubiquinone-8 => NAD + Ubiquinol-8  (cytosol)
   Genes: CDOO_RS07000
2. fumarate reductase complex (i.e. FRD, involved in anaerobic respiration, repressed in aerobic respiration), EC 1.3.5.1, 1.3.99.1
   Succinate + Ubiquinone-8 <=> Fumarate + Ubiquinol-8  (cytosol)
   Genes: CDOO_RS02105 or (CDOO_RS02105 and CDOO_RS02110)
Subsystem: aerobic respiration I (cytochrome c)

1. succinyl-CoA:acetoacetate CoA-transferase, EC 2.8.3.5
   Succinyl-CoA + Acetoacetate <=> Succinate + Acetoacetyl-CoA  (cytosol)
   Genes: CDOO_RS10340 or CDOO_RS10345
Subsystem: Synthesis and degradation of ketone bodies

1. geranylgeranyl-diphosphate:isopentenyl-diphosphate transtransferase, EC 2.5.1.81
   Isopentenyldiphosphate + Geranylgeranyl diphosphate => PPi + H+ + pendp  (cytosol)
   Genes: CDOO_RS02475
Subsystem: ophiobolin F biosynthesis

1. UDP-N-acetyl-D-glucosamine:undecaprenyl-phosphate N-acetyl-D-glucosamine phosphotransferase, EC 2.7.8.33
   UDP-N-acetylglucosamine + Undecaprenylphosphate <=> UMP + Undecaprenyl diphospho N-acetyl-glucosamine  (cytosol)
   Genes: CDOO_RS05800
Subsystem: enterobacterial common antigen biosynthesis

1. PPTT, EC 2.5.1.-, 2.5.1.33
   Isopentenyldiphosphate + pendp => PPi + H+ + all-trans-Hexaprenyl diphosphate  (cytosol)
   Genes: CDOO_RS02475
Subsystem: Quinone Biosynthesis

1. ATP:selenide, water phosphotransferase, EC 2.7.9.3
   H2O + ATP + Selenide <=> Phosphate + AMP + 2 H+ + Selenophosphate  (cytosol)
   Genes: CDOO_RS05235
Subsystem: Selenocompound metabolism

1. pyruvic (cytochrome b1) dehydrogenase, EC 1.2.2.2, 1.2.5.1
   H2O + Pyruvate + Ubiquinone-8 => CO2 + Acetate + Ubiquinol-8  (cytosol)
   Genes: CDOO_RS11200
Subsystem: pyruvate to cytochrome bo oxidase electron transfer

1. acyl-coenzyme A ligase, EC 6.2.1.3
   ATP + CoA + ocdca => PPi + AMP + H+ + strcoa  (cytosol)
   Genes: CDOO_RS02190 and CDOO_RS02000 and CDOO_RS04490 and CDOO_RS09970
2. acyl-coenzyme A ligase, EC 6.2.1.3
   ATP + CoA + Myristic acid => PPi + AMP + H+ + Myristoyl-CoA  (cytosol)
   Genes: CDOO_RS02190 and CDOO_RS02000 and CDOO_RS04490 and CDOO_RS09970
Subsystem: long-chain fatty acid activation

1. 3-Hydroxy-2-methylpropanoate:NAD+ oxidoreductase, EC 1.1.1.31
   NAD + 3-Hydroxyisobutyrate <=> NADH + H+ + 3-Oxo-2-methylpropanoate  (cytosol)
   Genes: CDOO_RS12470 and CDOO_RS04550 and CDOO_RS04485
2. 3-isopropylmalate dehydrogenase
   NAD + 2-Isopropylmalate => NADH + CO2 + 4MOP  (cytosol)
Subsystem: Valine, leucine, and isoleucine metabolism

1. Succinate:(acceptor) oxidoreductase, EC 1.3.99.1
   Fumarate + FADH2 => FAD + Succinate + H+  (cytosol)
   Genes: CDOO_RS02105 and CDOO_RS02110
Subsystem: Carbon fixation pathways in prokaryotes

1. 2-Oxoglutarate dehydrogenase complex, EC 1.2.1.M9, 1.2.4.2, 1.8.1.4
   NAD + CoA + 2-Oxoglutarate <=> NADH + CO2 + Succinyl-CoA  (cytosol)
   Genes: CDOO_RS05520 or CDOO_RS05520
Subsystem: superpathway of cytosolic glycolysis (plants), pyruvate dehydrogenase and TCA cycle

1. AMID5, EC 3.5.1.4
   H2O + Acrylamide => NH3 + Acrylate  (cytosol)
   Genes: CDOO_RS11990
Subsystem: Styrene degradation

1. UDPglucose:D-glucose-6-phosphate 1-alpha-D-glucosyltransferase, EC 2.4.1.15
   UDP-glucose + D-glucose-6-phosphate <=> UDP + Trehalose 6-phosphate  (cytosol)
   Genes: CDOO_RS11235
Subsystem: trehalose biosynthesis I

1. adenylate kinase (Inorganic triphosphate)
   AMP + Triphosphate <=> ADP + PPi  (cytosol)
   Genes: CDOO_RS02870
Subsystem: Nucleotide Metabolism

1. arsenite transporter via uniport
   Arsenite [cytosol] <=> Arsenite [extracellular space]
   Genes: CDOO_RS09770
Subsystem: arsenic detoxification (mammals)

1. (S)-dihydroorotate:quinone oxidoreductase, EC 1.3.3.1, 1.3.5.2
   S-Dihydroorotate + Ubiquinone-8 => Orotate + Ubiquinol-8  (cytosol)
   Genes: CDOO_RS07215
Subsystem: superpathway of histidine, purine, and pyrimidine biosynthesis

1. Indole-3-acetamide amidohydrolase, EC 3.5.1.4
   H2O + Indole-3-acetamide => NH3 + Indoleacetate  (cytosol)
   Genes: CDOO_RS11990
Subsystem: Tryptophan metabolism

1. Ferredoxin:NADP+ oxidoreductase, EC 1.18.1.2
   NADP + H+ + Reducedferredoxin <=> NADPH + Oxidizedferredoxin  (cytosol)
   Genes: CDOO_RS11740
Subsystem: Respiration

1. ATP:Sedoheptulose 7-phosphate 1-phosphotransferase, EC 2.7.1.11
   ATP + Sedoheptulose7-phosphate <=> ADP + H+ + Sedoheptulose 1,7-bisphosphate  (cytosol)
   Genes: CDOO_RS06070
Subsystem: sedoheptulose bisphosphate bypass

1. glycinamide ribonucleotide transformylase, EC 2.1.2.-
   ATP + Formate + GAR => ADP + Phosphate + H+ + N-Formyl-GAR  (cytosol)
   Genes: CDOO_RS11780
Subsystem: superpathway of purine nucleotides de novo biosynthesis II

1. D-glucose-6-phosphate:NADP+ 1-oxidoreductase, EC 1.1.1.363, 1.1.1.49
   NADP + D-glucose-6-phosphate <=> NADPH + H+ + 6-phospho-D-glucono-1-5-lactone  (cytosol)
   Genes: CDOO_RS09815 and CDOO_RS07405
Subsystem: pentose phosphate pathway (oxidative branch) I

1. fatty-acid--CoA ligase (octadecenoate)
   ATP + CoA + octadecenoate => PPi + AMP + Octadecenoyl-CoA  (cytosol)
   Genes: CDOO_RS02190 and CDOO_RS02000 and CDOO_RS04490 and CDOO_RS09970
Subsystem: Fatty acid activation

1. L-Aspartate-4-semialdehyde hydro-lyase (adding pyruvate and cyclizing), EC 4.2.1.52
   Pyruvate + L-Aspartate4-semialdehyde => 2 H2O + H+ + Dihydrodipicolinate  (cytosol)
Subsystem: L-lysine biosynthesis I

1. b-ketoacyl synthetase (n-C18:1)
   15 NADPH + Acetyl-CoA + 22 H+ + 8 Malonyl-CoA => 7 H2O + 15 NADP + 9 CoA + 8 CO2 + octadecenoate  (cytosol)
2. Fatty acid biosynthesis (n-C18:0)
   8 H2O + 16 NADP + 7 CO2 + 7 ACP + Octadecanoyl-ACP => 16 NADPH + 15 H+ + Acetoacetyl-ACP + 7 Malonyl-acyl-carrierprotein-  (cytosol)
Subsystem: Fatty acid synthesis

1. 4-methyl-2-oxopentanoate:NAD+ oxidoreductase (CoA-mehtylpropanoylating), EC 1.2.1.25
   NAD + CoA + 4MOP => NADH + CO2 + Isovaleryl-CoA  (cytosol)
Subsystem: L-leucine degradation I

1. b-ketoacyl synthetase (n-C14:0)
   12 NADPH + Acetyl-CoA + 17 H+ + 6 Malonyl-CoA => 5 H2O + 12 NADP + 7 CoA + 6 CO2 + Myristic acid  (cytosol)
Subsystem: Lipids

1. diaminopimelate dehydrogenase
   NADPH + NH3 + 2 H+ + tetrahydrodipicolinate => NADP + meso-2,6-Diaminopimelate  (cytosol)
Subsystem: Threonine and Lysine Metabolism

1. heptosyltransferase I (LPS core synthesis), EC 2.4.-.-
   3 H+ + kdo2-lipid a + ADP-L-glycero-D-manno-heptose => ADP + heptosyl-kdo2-lipidA  (cytosol)
2. heptosyltransferase II (LPS core synthesis), EC 2.-.-.-
   ADP-L-glycero-D-manno-heptose + heptosyl-kdo2-lipidA => ADP + heptosyl-heptosyl-kdo2-lipidA  (cytosol)
Subsystem: Lipid A-core biosynthesis (E. coli K-12)

1. D-arabinose-5-phosphate aldose-ketose-isomerase, EC 5.3.1.13
   D-Ribulose5-phosphate => D-Arabinose5-phosphate  (cytosol)
Subsystem: superpathway of (Kdo)2-lipid A biosynthesis